A KEGG organism pathway
Organism: Tardiphaga sp. vice154 (Prokaryotes > Bacteria > Alphaproteobacteria > Tardiphaga)
Genes are placed on KEGG's reference pathway by orthology. The organism may not use every step.
Only part of this genome's gene assignments is listed here.

Reaction sequence 1 (genes listed for only part of it):
Step 1: Acetyl-CoA + Oxaloacetate <=> Citrate. Citrate + CoA <=> Acetyl-CoA + H2O + Oxaloacetate (R00351, EC 2.3.3.1). Catalysed by citrate synthase: gltA (FIU28_12730).
Step 2: Citrate <=> cis-Aconitate. Citrate <=> cis-Aconitate + H2O (R01325, EC 4.2.1.3). Catalysed by aconitate hydratase A / 2-methylisocitrate dehydratase: acnA (FIU28_01960).
Step 3: cis-Aconitate <=> Isocitrate. Isocitrate <=> cis-Aconitate + H2O (R01900, EC 4.2.1.3). Catalysed by aconitate hydratase A / 2-methylisocitrate dehydratase: acnA.
Step 4: Isocitrate => Glyoxylate. Reaction R00479.
Step 5: Acetyl-CoA + Glyoxylate => (S)-Malate. Reaction R00472 or R00473 then R10612.
Step 6: (S)-Malate <=> Oxaloacetate. (S)-Malate + NAD+ <=> Oxaloacetate + NADH + H+ (R00342, EC 1.1.1.37). Catalysed by malate dehydrogenase: mdh (FIU28_01910).

Further reactions:
Acetyl-CoA => Acetoacetyl-CoA. 2 Acetyl-CoA <=> CoA + Acetoacetyl-CoA (R00238, EC 2.3.1.9). Catalysed by acetyl-CoA C-acetyltransferase: FIU28_20605, FIU28_23445.
(2S)-Ethylmalonyl-CoA <=> (2R)-Ethylmalonyl-CoA (R09979, EC 5.1.99.1). Catalysed by methylmalonyl-CoA/ethylmalonyl-CoA epimerase: mce (FIU28_12610).
Propanoyl-CoA => (S)-Methylmalonyl-CoA. ATP + Propanoyl-CoA + HCO3- <=> ADP + Orthophosphate + (S)-Methylmalonyl-CoA (R01859, EC 6.4.1.3). Catalysed by propionyl-CoA carboxylase beta subunit: FIU28_16190.
(S)-Methylmalonyl-CoA => (R)-Methylmalonyl-CoA. (R)-Methylmalonyl-CoA <=> (S)-Methylmalonyl-CoA (R02765, EC 5.1.99.1). Catalysed by methylmalonyl-CoA/ethylmalonyl-CoA epimerase: mce.
2-Phosphoglycolate => Glycolate. 2-Phosphoglycolate + H2O <=> Glycolate + Orthophosphate (R01334, EC 3.1.3.18). Catalysed by phosphoglycolate phosphatase: FIU28_11495.
Glycolate + Oxygen <=> Glyoxylate + Hydrogen peroxide (R00475, EC 1.1.3.15). Catalysed by glycolate dehydrogenase iron-sulfur subunit: glcF (FIU28_21145).
Glyoxylate + L-Glutamate => 2-Oxoglutarate + Glycine. Glycine + 2-Oxoglutarate <=> Glyoxylate + L-Glutamate (R00372, EC 2.6.1.44). Catalysed by alanine-glyoxylate transaminase / serine-glyoxylate transaminase / serine-pyruvate transaminase: FIU28_02840.
Glyoxylate => Glycine. L-Alanine + Glyoxylate <=> Pyruvate + Glycine (R00369, EC 2.6.1.44). Catalysed by alanine-glyoxylate transaminase / serine-glyoxylate transaminase / serine-pyruvate transaminase: FIU28_02840.
Glycine => L-Serine. 5,10-Methylenetetrahydrofolate + Glycine + H2O <=> Tetrahydrofolate + L-Serine (R00945, EC 2.1.2.1). Catalysed by glycine hydroxymethyltransferase: FIU28_12945.
L-Serine + Glyoxylate <=> Hydroxypyruvate + Glycine (R00588, EC 2.6.1.45). Catalysed by alanine-glyoxylate transaminase / serine-glyoxylate transaminase / serine-pyruvate transaminase: FIU28_02840.
Glycine => Ammonia. Glycine + Tetrahydrofolate + NAD+ <=> 5,10-Methylenetetrahydrofolate + Ammonia + CO2 + NADH + H+ (R01221, EC 1.4.1.27). Catalysed by glycine cleavage system P protein (glycine dehydrogenase): gcvP (FIU28_10150); glycine cleavage system T protein (aminomethyltransferase): gcvT (FIU28_10160); glycine cleavage system H protein: gcvH (FIU28_10155).
Oxalyl-CoA => Formyl-CoA. Oxalyl-CoA <=> Formyl-CoA + CO2 (R01908, EC 4.1.1.8). Catalysed by oxalyl-CoA decarboxylase: FIU28_11265.
Formyl-CoA => Oxalyl-CoA + Formate. Formyl-CoA + Oxalate <=> Formate + Oxalyl-CoA (R07290, EC 2.8.3.16). Catalysed by formyl-CoA transferase: frc (FIU28_11260).
Glycolate => Glyoxylate. Glycolate + Acceptor <=> Glyoxylate + Reduced acceptor (R00476, EC 1.1.99.14). Catalysed by glycolate dehydrogenase iron-sulfur subunit: glcF.
L-Glutamate => L-Glutamine. ATP + L-Glutamate + Ammonia <=> ADP + Orthophosphate + L-Glutamine (R00253, EC 6.3.1.2). Catalysed by glutamine synthetase: FIU28_13900.
N-Formylderivatives => Formate. 10-Formyltetrahydrofolate + H2O <=> Formate + Tetrahydrofolate (R00944, EC 3.5.1.10). Catalysed by formyltetrahydrofolate deformylase: purU (FIU28_18780).
meso-Tartaric acid <=> 2-Hydroxy-3-oxosuccinate. meso-Tartaric acid + NAD+ <=> 2-Hydroxy-3-oxosuccinate + NADH + H+ (R02545, EC 1.1.1.93). Catalysed by tartrate dehydrogenase/decarboxylase / D-malate dehydrogenase: FIU28_22890, FIU28_25100.
(R,R)-Tartaric acid <=> 2-Hydroxy-3-oxosuccinate. (R,R)-Tartaric acid + NAD+ <=> 2-Hydroxy-3-oxosuccinate + NADH + H+ (R06180, EC 1.1.1.93). Catalysed by tartrate dehydrogenase/decarboxylase / D-malate dehydrogenase: FIU28_22890, FIU28_25100.

Name of this pathway: Glyoxylate and dicarboxylate metabolism - Tardiphaga sp. vice154
KEGG pathway tarv00630
Class: Metabolism > Carbohydrate metabolism

Modules complete in this genome:
Glyoxylate cycle (M00012)
